One subsystem of S3_minglc_871_04-11-2021 (andreas-wagner-uzh/community-assembly-2022), a genome-scale metabolic model of an organism or community that the file does not name: 14 reactions.
The model file names no subsystems; reactions are grouped by the subsystem or pathway that their identifiers have in BiGG, VMH, KEGG or MetaCyc, so a group may be only a fragment of its pathway.

reaction | equation | compartment | EC | gene rule | PMID
L-Arginine iminohydrolase | H2O + L-Arginine <-> NH3 + citr-L | cytosol | - | - | -
L-1-Pyrroline-3-hydroxy-5-carboxylate:NADP+ oxidoreductase | 2 H2O + NADP + 3-Hydroxy-L-1-pyrroline-5-carboxylate -> NADPH + H+ + (2S,4R)-2-amino-4-hydroxypentanedioate | cytosol | - | - | -
N-(omega)-Hydroxyarginine,NADPH:oxygen oxidoreductase(nitric-oxide-forming) | NADPH + 2 O2 + H+ + 2 N-(omega)-Hydroxyarginine -> 2 H2O + NADP + 2 citr-L + 2 no | cytosol | - | - | -
Urea-1-carboxylate amidohydrolase | H2O + Allophanate -> 2 CO2 + 2 NH3 | cytosol | - | - | -
L-Glutamate 5-semialdehyde:NAD+ oxidoreductase | H2O + NAD + glu5sa <-> NADH + L-Glutamate + H+ | cytosol | - | - | -
Spermidine:(acceptor) oxidoreductase | H2O + O2 + Spermidine -> H2O2 + 4-Aminobutanal + 1,3-Propanediamine | cytosol | - | - | -
N2-Acetyl-L-ornithine amidohydrolase | H2O + acorn -> Acetate + Ornithine | cytosol | - | - | -
L-Ornithine carboxy-lyase | Ornithine -> CO2 + Putrescine | cytosol | - | - | -
Acetyl-CoA:alkane-alpha,omega-diamine N-acetyltransferase | Acetyl-CoA + Putrescine -> CoA + N-Acetylputrescine | cytosol | - | - | -
putrescine:pyruvate aminotransferase | Pyruvate + Putrescine -> L-Alanine + 4-Aminobutanal | cytosol | - | - | -
2-oxo-5-Guanidinopentanoate carboxy-lyase | 2-Oxo-5-guanidinopentanoate -> CO2 + 4-Guanidinobutanal | cytosol | - | - | -
4-Guanidinobutanamide amidohydrolase | H2O + 4-Guanidinobutanamide -> NH3 + 4-Guanidinobutanoate | cytosol | - | - | -
4-acetamidobutyrate deacetylase | H2O + 4-Acetamidobutanoate -> Acetate + 4abut | cytosol | - | - | -
L-proline:NADP+ 2-oxidoreductase | NADP + L-Proline -> NADPH + H+ + 1-Pyrroline-2-carboxylate | cytosol | - | - | -

Subsystem: Arginine and proline metabolism